# Pentose phosphate pathway - Vibrio cholerae O27 10432-62
KEGG pathway vcz00030
Organism: Vibrio cholerae O27 10432-62 (Prokaryotes > Bacteria > other Gammaproteobacteria > Vibrio)
Genes are placed on KEGG's reference pathway by orthology. The organism may not use every step.
Class: Metabolism > Carbohydrate metabolism

[Pentose phosphate pathway (Pentose phosphate cycle) (module M00004, complete in this genome)]
Step 1: beta-D-Glucose 6-phosphate => D-Glucono-1,5-lactone 6-phosphate. beta-D-Glucose 6-phosphate + NADP+ <=> D-Glucono-1,5-lactone 6-phosphate + NADPH + H+ (R02736, EC 1.1.1.363, 1.1.1.49). Catalysed by glucose-6-phosphate 1-dehydrogenase: zwf (VAB027_1219). Alternatively: beta-D-Glucose 6-phosphate + NAD+ <=> D-Glucono-1,5-lactone 6-phosphate + NADH + H+ (R10907, EC 1.1.1.363). Catalysed by glucose-6-phosphate 1-dehydrogenase: zwf.
Step 2: D-Glucono-1,5-lactone 6-phosphate => 6-Phospho-D-gluconate. D-Glucono-1,5-lactone 6-phosphate + H2O <=> 6-Phospho-D-gluconate (R02035, EC 3.1.1.31). Catalysed by 6-phosphogluconolactonase: VAB027_1218.
Step 3: 6-Phospho-D-gluconate => D-Ribulose 5-phosphate. 6-Phospho-D-gluconate + NADP+ <=> D-Ribulose 5-phosphate + CO2 + NADPH + H+ (R01528, EC 1.1.1.44). Catalysed by 6-phosphogluconate dehydrogenase: gnd (VAB027_1217). Alternatively: 6-Phospho-D-gluconate + NAD+ <=> D-Ribulose 5-phosphate + CO2 + NADH + H+ (R10221, EC 1.1.1.343). Catalysed by 6-phosphogluconate dehydrogenase: gnd.
Step 4: D-Ribulose 5-phosphate <=> D-Xylulose 5-phosphate (R01529, EC 5.1.3.1). Catalysed by ribulose-phosphate 3-epimerase: rpe (VAB027_265).
Step 5: From the product of step 3: D-Ribulose 5-phosphate <=> D-Ribose 5-phosphate. D-Ribose 5-phosphate <=> D-Ribulose 5-phosphate (R01056, EC 5.3.1.6). Catalysed by ribose 5-phosphate isomerase A: rpiA (VAB027_3104).
Step 6: D-Ribose 5-phosphate + D-Xylulose 5-phosphate <=> Sedoheptulose 7-phosphate + D-Glyceraldehyde 3-phosphate. Sedoheptulose 7-phosphate + D-Glyceraldehyde 3-phosphate <=> D-Ribose 5-phosphate + D-Xylulose 5-phosphate (R01641, EC 2.2.1.1). Catalysed by transketolase: tkt (VAB027_3350), tkt (VAB027_543).
Step 7: Sedoheptulose 7-phosphate + D-Glyceraldehyde 3-phosphate <=> D-Erythrose 4-phosphate + D-Fructose 6-phosphate (R08575, EC 2.2.1.2). Catalysed by transaldolase: tal (VAB027_544).
Step 8: D-Erythrose 4-phosphate + D-Xylulose 5-phosphate <=> D-Fructose 6-phosphate + D-Glyceraldehyde 3-phosphate. D-Fructose 6-phosphate + D-Glyceraldehyde 3-phosphate <=> D-Erythrose 4-phosphate + D-Xylulose 5-phosphate (R01067, EC 2.2.1.1). Catalysed by transketolase: tkt.
Step 9: D-Fructose 6-phosphate <=> alpha-D-Glucose 6-phosphate. alpha-D-Glucose 6-phosphate <=> D-Fructose 6-phosphate (R13199, EC 5.3.1.9). Catalysed by glucose-6-phosphate isomerase: VAB027_3459.
Step 10: alpha-D-Glucose 6-phosphate <=> beta-D-Glucose 6-phosphate (R02739, EC 5.3.1.9). Catalysed by glucose-6-phosphate isomerase: VAB027_3459.

[Entner-Doudoroff pathway, glucose-6P => glyceraldehyde-3P + pyruvate (module M00008, complete in this genome)]
Step 1: beta-D-Glucose 6-phosphate => D-Glucono-1,5-lactone 6-phosphate. Reaction R02736 (zwf), as in step 1 of module M00004.
Step 2: D-Glucono-1,5-lactone 6-phosphate => 6-Phospho-D-gluconate. Reaction R02035 (VAB027_1218), as in step 2 of module M00004.
Step 3: 6-Phospho-D-gluconate => 2-Dehydro-3-deoxy-6-phospho-D-gluconate. 6-Phospho-D-gluconate <=> 2-Dehydro-3-deoxy-6-phospho-D-gluconate + H2O (R02036, EC 4.2.1.12). Catalysed by phosphogluconate dehydratase: edd (VAB027_3558).
Step 4: 2-Dehydro-3-deoxy-6-phospho-D-gluconate <=> D-Glyceraldehyde 3-phosphate + Pyruvate (R05605, EC 4.1.2.14). Catalysed by 2-dehydro-3-deoxyphosphogluconate aldolase / (4S)-4-hydroxy-2-oxoglutarate aldolase: eda (VAB027_3561).

[Formaldehyde assimilation, ribulose monophosphate pathway (module M00345, partly present)]
Step 1: D-Ribulose 5-phosphate + Formaldehyde <=> D-arabino-Hex-3-ulose 6-phosphate. Reaction R05338. No gene is listed for this step.
Step 2: D-arabino-Hex-3-ulose 6-phosphate <=> D-Fructose 6-phosphate. Reaction R05339. No gene is listed for this step.
Step 3: D-Fructose 6-phosphate => D-Fructose 1,6-bisphosphate. ATP + D-Fructose 6-phosphate <=> ADP + D-Fructose 1,6-bisphosphate (R00756, EC 2.7.1.11). Catalysed by 6-phosphofructokinase 1: pfkA (VAB027_207).
Step 4: D-Fructose 1,6-bisphosphate <=> D-Glyceraldehyde 3-phosphate. D-Fructose 1,6-bisphosphate <=> Glycerone phosphate + D-Glyceraldehyde 3-phosphate (R01068, EC 4.1.2.13). Catalysed by fructose-bisphosphate aldolase, class II: fbaA (VAB027_3345).

[Further reactions]
  D-Ribose 5-phosphate <=> 5-Phospho-alpha-D-ribose 1-diphosphate. ATP + D-Ribose 5-phosphate <=> AMP + 5-Phospho-alpha-D-ribose 1-diphosphate (R01049, EC 2.7.6.1). Catalysed by ribose-phosphate pyrophosphokinase: prs (VAB027_2809).
  D-Fructose 1,6-bisphosphate => D-Fructose 6-phosphate. D-Fructose 1,6-bisphosphate + H2O <=> D-Fructose 6-phosphate + Orthophosphate (R00762, EC 3.1.3.11). Catalysed by fructose-1,6-bisphosphatase I: VAB027_1324.
  alpha-D-Glucose 6-phosphate <=> beta-D-Fructose 6-phosphate (R02740, EC 5.3.1.9). Catalysed by glucose-6-phosphate isomerase: VAB027_3459.
  D-Gluconic acid => 6-Phospho-D-gluconate. ATP + D-Gluconic acid <=> ADP + 6-Phospho-D-gluconate (R01737, EC 2.7.1.12). Catalysed by gluconokinase: VAB027_3559.
  D-Ribose <=> D-Ribose 5-phosphate. ATP + D-Ribose <=> ADP + D-Ribose 5-phosphate (R01051, EC 2.7.1.15). Catalysed by ribokinase: rbsK (VAB027_900).
  alpha-D-Ribose 1-phosphate <=> D-Ribose 5-phosphate (R01057, EC 5.4.2.2, 5.4.2.7). Catalysed by phosphoglucomutase: pgm (VAB027_2731); phosphopentomutase: deoB (VAB027_2979).
  2-Deoxy-D-ribose 1-phosphate <=> 2-Deoxy-D-ribose 5-phosphate (R02749, EC 5.4.2.7). Catalysed by phosphopentomutase: deoB.
  2-Deoxy-D-ribose 5-phosphate <=> D-Glyceraldehyde 3-phosphate. 2-Deoxy-D-ribose 5-phosphate <=> D-Glyceraldehyde 3-phosphate + Acetaldehyde (R01066, EC 4.1.2.4). Catalysed by deoxyribose-phosphate aldolase: deoC (VAB027_2981).
  Deoxyribose <=> 2-Deoxy-D-ribose 5-phosphate. 2-Deoxy-D-ribose 5-phosphate + ADP <=> Deoxyribose + ATP (R02750, EC 2.7.1.15). Catalysed by ribokinase: rbsK.

[Modules complete in this genome]
  Pentose phosphate pathway (Pentose phosphate cycle) (M00004)
  PRPP biosynthesis, ribose-5P => PRPP (M00005)
  Pentose phosphate pathway, oxidative phase, glucose-6P => ribulose-5P (M00006)
  Pentose phosphate pathway, non-oxidative phase, fructose-6P => ribose-5P (M00007)
  Entner-Doudoroff pathway, glucose-6P => glyceraldehyde-3P + pyruvate (M00008)
